Biosynthesis of secondary metabolites - Desulforamulus ruminis (part 1 of 2)
KEGG pathway dru01110
Organism: Desulforamulus ruminis (Prokaryotes > Bacteria > Clostridia > Desulforamulus)
Derived from the reference map by orthology, which does not show that the pathway is active here.
Class: Pathway map

Valine/isoleucine biosynthesis, pyruvate => valine / 2-oxobutanoate => isoleucine (module M00019, complete in this genome):
1. Pyruvate <=> (S)-2-Acetolactate. (S)-2-Acetolactate + CO2 <=> 2 Pyruvate (R00226, EC 2.2.1.6). Catalysed by acetolactate synthase I/II/III large subunit: Desru_0357, Desru_0360; acetolactate synthase I/III small subunit: Desru_0358, Desru_0734.
2. (S)-2-Acetolactate <=> 3-Hydroxy-3-methyl-2-oxobutanoic acid (R05071, EC 1.1.1.86). Catalysed by ketol-acid reductoisomerase: Desru_0359.
3. 3-Hydroxy-3-methyl-2-oxobutanoic acid <=> (R)-2,3-Dihydroxy-3-methylbutanoate. (R)-2,3-Dihydroxy-3-methylbutanoate + NADP+ <=> 3-Hydroxy-3-methyl-2-oxobutanoic acid + NADPH + H+ (R04440, EC 1.1.1.86). Catalysed by ketol-acid reductoisomerase: Desru_0359.
  Alternative to steps 2-3: (S)-2-Acetolactate => (R)-2,3-Dihydroxy-3-methylbutanoate. (R)-2,3-Dihydroxy-3-methylbutanoate + NADP+ <=> (S)-2-Acetolactate + NADPH + H+ (R04439, EC 1.1.1.86). Catalysed by ketol-acid reductoisomerase: Desru_0359.
4. (R)-2,3-Dihydroxy-3-methylbutanoate <=> 3-Methyl-2-oxobutanoic acid. (R)-2,3-Dihydroxy-3-methylbutanoate <=> 3-Methyl-2-oxobutanoic acid + H2O (R04441, EC 4.2.1.9). Catalysed by dihydroxy-acid dehydratase: Desru_0356, Desru_2413, Desru_2772.
5. 3-Methyl-2-oxobutanoic acid <=> L-Valine. L-Valine + 2-Oxoglutarate <=> 3-Methyl-2-oxobutanoic acid + L-Glutamate (R01214, EC 2.6.1.42). Catalysed by branched-chain amino acid aminotransferase: Desru_1652.
6. New starting compound: 2-Oxobutanoate <=> (S)-2-Aceto-2-hydroxybutanoate. Pyruvate + 2-Oxobutanoate <=> (S)-2-Aceto-2-hydroxybutanoate + CO2 (R08648, EC 2.2.1.6). Catalysed by acetolactate synthase I/II/III large subunit: Desru_0357, Desru_0360; acetolactate synthase I/III small subunit: Desru_0358, Desru_0734.
7. (S)-2-Aceto-2-hydroxybutanoate <=> (R)-3-Hydroxy-3-methyl-2-oxopentanoate (R05069, EC 1.1.1.86). Catalysed by ketol-acid reductoisomerase: Desru_0359.
8. (R)-3-Hydroxy-3-methyl-2-oxopentanoate <=> (R)-2,3-Dihydroxy-3-methylpentanoate. (R)-2,3-Dihydroxy-3-methylpentanoate + NADP+ <=> (R)-3-Hydroxy-3-methyl-2-oxopentanoate + NADPH + H+ (R05068, EC 1.1.1.86). Catalysed by ketol-acid reductoisomerase: Desru_0359.
9. (R)-2,3-Dihydroxy-3-methylpentanoate <=> (S)-3-Methyl-2-oxopentanoic acid. (R)-2,3-Dihydroxy-3-methylpentanoate <=> (S)-3-Methyl-2-oxopentanoic acid + H2O (R05070, EC 4.2.1.9). Catalysed by dihydroxy-acid dehydratase: Desru_0356, Desru_2413, Desru_2772.
10. (S)-3-Methyl-2-oxopentanoic acid <=> L-Isoleucine. L-Isoleucine + 2-Oxoglutarate <=> (S)-3-Methyl-2-oxopentanoic acid + L-Glutamate (R02199, EC 2.6.1.42). Catalysed by branched-chain amino acid aminotransferase: Desru_1652.

Histidine biosynthesis, PRPP => histidine (module M00026, complete in this genome):
1. 5-Phospho-alpha-D-ribose 1-diphosphate <=> 1-(5-Phospho-D-ribosyl)-ATP. 1-(5-Phospho-D-ribosyl)-ATP + Diphosphate <=> ATP + 5-Phospho-alpha-D-ribose 1-diphosphate (R01071, EC 2.4.2.17). Catalysed by ATP phosphoribosyltransferase: Desru_1289; ATP phosphoribosyltransferase regulatory subunit: Desru_1288.
2. 1-(5-Phospho-D-ribosyl)-ATP <=> Phosphoribosyl-AMP. 1-(5-Phospho-D-ribosyl)-ATP + H2O <=> Phosphoribosyl-AMP + Diphosphate (R04035, EC 3.6.1.31). Catalysed by phosphoribosyl-AMP cyclohydrolase / phosphoribosyl-ATP pyrophosphohydrolase: Desru_1296.
3. Phosphoribosyl-AMP <=> 5-(5-Phospho-D-ribosylaminoformimino)-1-(5-phosphoribosyl)-imidazole-4-carboxamide. Phosphoribosyl-AMP + H2O <=> 5-(5-Phospho-D-ribosylaminoformimino)-1-(5-phosphoribosyl)-imidazole-4-carboxamide (R04037, EC 3.5.4.19). Catalysed by phosphoribosyl-AMP cyclohydrolase / phosphoribosyl-ATP pyrophosphohydrolase: Desru_1296.
4. 5-(5-Phospho-D-ribosylaminoformimino)-1-(5-phosphoribosyl)-imidazole-4-carboxamide <=> N-(5'-Phospho-D-1'-ribulosylformimino)-5-amino-1-(5''-phospho-D-ribosyl)-4-imidazolecarboxamide (R04640, EC 5.3.1.16). Catalysed by phosphoribosylformimino-5-aminoimidazole carboxamide ribotide isomerase: Desru_1294.
5. N-(5'-Phospho-D-1'-ribulosylformimino)-5-amino-1-(5''-phospho-D-ribosyl)-4-imidazolecarboxamide <=> D-erythro-1-(Imidazol-4-yl)glycerol 3-phosphate. N-(5'-Phospho-D-1'-ribulosylformimino)-5-amino-1-(5''-phospho-D-ribosyl)-4-imidazolecarboxamide + L-Glutamine <=> D-erythro-1-(Imidazol-4-yl)glycerol 3-phosphate + 1-(5'-Phosphoribosyl)-5-amino-4-imidazolecarboxamide + L-Glutamate (R04558, EC 4.3.2.10). Catalysed by imidazole glycerol-phosphate synthase subunit HisF: Desru_1295; imidazole glycerol-phosphate synthase subunit HisH: Desru_1293.
6. D-erythro-1-(Imidazol-4-yl)glycerol 3-phosphate <=> 3-(Imidazol-4-yl)-2-oxopropyl phosphate. D-erythro-1-(Imidazol-4-yl)glycerol 3-phosphate <=> 3-(Imidazol-4-yl)-2-oxopropyl phosphate + H2O (R03457, EC 4.2.1.19). Catalysed by imidazoleglycerol-phosphate dehydratase: Desru_1292.
7. 3-(Imidazol-4-yl)-2-oxopropyl phosphate <=> L-Histidinol phosphate. L-Histidinol phosphate + 2-Oxoglutarate <=> 3-(Imidazol-4-yl)-2-oxopropyl phosphate + L-Glutamate (R03243, EC 2.6.1.9). Catalysed by histidinol-phosphate aminotransferase: Desru_1291.
8. L-Histidinol phosphate <=> L-Histidinol. L-Histidinol phosphate + H2O <=> L-Histidinol + Orthophosphate (R03013, EC 3.1.3.15). Catalysed by histidinol-phosphatase (PHP family): Desru_0968, Desru_3357.
9. L-Histidinol <=> L-Histidinal. L-Histidinol + NAD+ <=> L-Histidinal + NADH + H+ (R03012, EC 1.1.1.23). Catalysed by histidinol dehydrogenase: Desru_1290.
10. L-Histidinal <=> L-Histidine. L-Histidinal + H2O + NAD+ <=> L-Histidine + NADH + H+ (R01163, EC 1.1.1.23). Catalysed by histidinol dehydrogenase: Desru_1290.

Lysine biosynthesis, DAP aminotransferase pathway, aspartate => lysine (module M00527, complete in this genome):
1. L-Aspartate <=> 4-Phospho-L-aspartate. ATP + L-Aspartate <=> ADP + 4-Phospho-L-aspartate (R00480, EC 2.7.2.4). Catalysed by aspartate kinase: Desru_1918, Desru_2926.
2. 4-Phospho-L-aspartate <=> L-Aspartate 4-semialdehyde. L-Aspartate 4-semialdehyde + Orthophosphate + NADP+ <=> 4-Phospho-L-aspartate + NADPH + H+ (R02291, EC 1.2.1.11). Catalysed by aspartate-semialdehyde dehydrogenase: Desru_1917.
3. L-Aspartate 4-semialdehyde <=> (2S,4S)-4-Hydroxy-2,3,4,5-tetrahydrodipicolinate. L-Aspartate 4-semialdehyde + Pyruvate <=> (2S,4S)-4-Hydroxy-2,3,4,5-tetrahydrodipicolinate + H2O (R10147, EC 4.3.3.7). Catalysed by 4-hydroxy-tetrahydrodipicolinate synthase: Desru_1919.
4. (2S,4S)-4-Hydroxy-2,3,4,5-tetrahydrodipicolinate <=> 2,3,4,5-Tetrahydrodipicolinate. 2,3,4,5-Tetrahydrodipicolinate + NAD+ + H2O <=> (2S,4S)-4-Hydroxy-2,3,4,5-tetrahydrodipicolinate + NADH + H+ (R04198, EC 1.17.1.8). Catalysed by 4-hydroxy-tetrahydrodipicolinate reductase: Desru_1914. Alternatively: 2,3,4,5-Tetrahydrodipicolinate + NADP+ + H2O <=> (2S,4S)-4-Hydroxy-2,3,4,5-tetrahydrodipicolinate + NADPH + H+ (R04199, EC 1.17.1.8). Catalysed by 4-hydroxy-tetrahydrodipicolinate reductase: Desru_1914.
5. 2,3,4,5-Tetrahydrodipicolinate <=> LL-2,6-Diaminoheptanedioate. LL-2,6-Diaminoheptanedioate + 2-Oxoglutarate <=> 2,3,4,5-Tetrahydrodipicolinate + L-Glutamate + H2O (R07613, EC 2.6.1.83). Catalysed by LL-diaminopimelate aminotransferase: Desru_1950, Desru_2323.
6. LL-2,6-Diaminoheptanedioate <=> meso-2,6-Diaminoheptanedioate (R02735, EC 5.1.1.7). Catalysed by diaminopimelate epimerase: Desru_2324.
7. meso-2,6-Diaminoheptanedioate <=> L-Lysine. meso-2,6-Diaminoheptanedioate <=> L-Lysine + CO2 (R00451, EC 4.1.1.20). Catalysed by diaminopimelate decarboxylase: Desru_2885, Desru_2976.

C5 isoprenoid biosynthesis, non-mevalonate pathway (module M00096, complete in this genome):
1. D-Glyceraldehyde 3-phosphate + Pyruvate <=> 1-Deoxy-D-xylulose 5-phosphate. Pyruvate + D-Glyceraldehyde 3-phosphate <=> 1-Deoxy-D-xylulose 5-phosphate + CO2 (R05636, EC 2.2.1.7). Catalysed by 1-deoxy-D-xylulose-5-phosphate synthase: Desru_3068.
2. 1-Deoxy-D-xylulose 5-phosphate <=> 2-C-Methyl-D-erythritol 4-phosphate. 2-C-Methyl-D-erythritol 4-phosphate + NADP+ <=> 1-Deoxy-D-xylulose 5-phosphate + NADPH + H+ (R05688, EC 1.1.1.267). Catalysed by 1-deoxy-D-xylulose-5-phosphate reductoisomerase: Desru_1878.
3. 2-C-Methyl-D-erythritol 4-phosphate <=> 4-(Cytidine 5'-diphospho)-2-C-methyl-D-erythritol. 2-C-Methyl-D-erythritol 4-phosphate + CTP <=> 4-(Cytidine 5'-diphospho)-2-C-methyl-D-erythritol + Diphosphate (R05633, EC 2.7.7.60). Catalysed by 2-C-methyl-D-erythritol 4-phosphate cytidylyltransferase: Desru_0269.
4. 4-(Cytidine 5'-diphospho)-2-C-methyl-D-erythritol <=> 2-Phospho-4-(cytidine 5'-diphospho)-2-C-methyl-D-erythritol. 4-(Cytidine 5'-diphospho)-2-C-methyl-D-erythritol + ATP <=> 2-Phospho-4-(cytidine 5'-diphospho)-2-C-methyl-D-erythritol + ADP (R05634, EC 2.7.1.148). Catalysed by 4-diphosphocytidyl-2-C-methyl-D-erythritol kinase: Desru_0163.
5. 2-Phospho-4-(cytidine 5'-diphospho)-2-C-methyl-D-erythritol <=> 2-C-Methyl-D-erythritol 2,4-cyclodiphosphate. 2-Phospho-4-(cytidine 5'-diphospho)-2-C-methyl-D-erythritol <=> 2-C-Methyl-D-erythritol 2,4-cyclodiphosphate + CMP (R05637, EC 4.6.1.12). Catalysed by 2-C-methyl-D-erythritol 2,4-cyclodiphosphate synthase: Desru_0270.
6. 2-C-Methyl-D-erythritol 2,4-cyclodiphosphate <=> 1-Hydroxy-2-methyl-2-butenyl 4-diphosphate. 2-C-Methyl-D-erythritol 2,4-cyclodiphosphate + 2 Reduced ferredoxin <=> 1-Hydroxy-2-methyl-2-butenyl 4-diphosphate + H2O + 2 Oxidized ferredoxin (R08689, EC 1.17.7.1). Catalysed by (E)-4-hydroxy-3-methylbut-2-enyl-diphosphate synthase: Desru_1880. Alternatively: 1-Hydroxy-2-methyl-2-butenyl 4-diphosphate + H2O + Oxidized flavodoxin <=> 2-C-Methyl-D-erythritol 2,4-cyclodiphosphate + Reduced flavodoxin (R10859, EC 1.17.7.3). Catalysed by (E)-4-hydroxy-3-methylbut-2-enyl-diphosphate synthase: Desru_1880.
7. 1-Hydroxy-2-methyl-2-butenyl 4-diphosphate <=> Isopentenyl diphosphate. Reaction R05884. No gene is listed for this step.
8. Isopentenyl diphosphate <=> Dimethylallyl diphosphate (R01123, EC 5.3.3.2). Catalysed by isopentenyl-diphosphate Delta-isomerase: Desru_3420.

Shikimate pathway, phosphoenolpyruvate + erythrose-4P => chorismate (module M00022, complete in this genome):
1. Phosphoenolpyruvate + D-Erythrose 4-phosphate <=> 2-Dehydro-3-deoxy-D-arabino-heptonate 7-phosphate. Phosphoenolpyruvate + D-Erythrose 4-phosphate + H2O <=> 2-Dehydro-3-deoxy-D-arabino-heptonate 7-phosphate + Orthophosphate (R01826, EC 2.5.1.54). Catalysed by 3-deoxy-7-phosphoheptulonate synthase: Desru_2955, Desru_3093.
2. 2-Dehydro-3-deoxy-D-arabino-heptonate 7-phosphate <=> 3-Dehydroquinate. 2-Dehydro-3-deoxy-D-arabino-heptonate 7-phosphate <=> 3-Dehydroquinate + Orthophosphate (R03083, EC 4.2.3.4). Catalysed by 3-dehydroquinate synthase: Desru_3114.
3. 3-Dehydroquinate <=> 3-Dehydroshikimate. 3-Dehydroquinate <=> 3-Dehydroshikimate + H2O (R03084, EC 4.2.1.10). Catalysed by 3-dehydroquinate dehydratase II: Desru_3097.
4. 3-Dehydroshikimate <=> Shikimate. Shikimate + NADP+ <=> 3-Dehydroshikimate + NADPH + H+ (R02413, EC 1.1.1.25). Catalysed by shikimate dehydrogenase: Desru_3117.
5. Shikimate <=> Shikimate 3-phosphate. ATP + Shikimate <=> ADP + Shikimate 3-phosphate (R02412, EC 2.7.1.71). Catalysed by shikimate kinase: Desru_3115.
6. Shikimate 3-phosphate <=> 5-O-(1-Carboxyvinyl)-3-phosphoshikimate. Phosphoenolpyruvate + Shikimate 3-phosphate <=> Orthophosphate + 5-O-(1-Carboxyvinyl)-3-phosphoshikimate (R03460, EC 2.5.1.19). Catalysed by 3-phosphoshikimate 1-carboxyvinyltransferase: Desru_2953.
7. 5-O-(1-Carboxyvinyl)-3-phosphoshikimate <=> Chorismate. 5-O-(1-Carboxyvinyl)-3-phosphoshikimate <=> Chorismate + Orthophosphate (R01714, EC 4.2.3.5). Catalysed by chorismate synthase: Desru_3116.

Tryptophan biosynthesis, chorismate => tryptophan (module M00023, complete in this genome):
1. Chorismate <=> Anthranilate. Chorismate + Ammonia <=> Anthranilate + Pyruvate + H2O (R00985, EC 4.1.3.27). Catalysed by anthranilate synthase component I: Desru_1359; anthranilate synthase component II: Desru_1360. Alternatively: Chorismate + L-Glutamine <=> Anthranilate + Pyruvate + L-Glutamate (R00986, EC 4.1.3.27). Catalysed by anthranilate synthase component I: Desru_1359; anthranilate synthase component II: Desru_1360.
2. Anthranilate <=> N-(5-Phospho-D-ribosyl)anthranilate. N-(5-Phospho-D-ribosyl)anthranilate + Diphosphate <=> Anthranilate + 5-Phospho-alpha-D-ribose 1-diphosphate (R01073, EC 2.4.2.18). Catalysed by anthranilate phosphoribosyltransferase: Desru_1361.
3. N-(5-Phospho-D-ribosyl)anthranilate <=> 1-(2-Carboxyphenylamino)-1-deoxy-D-ribulose 5-phosphate (R03509, EC 5.3.1.24). Catalysed by phosphoribosylanthranilate isomerase: Desru_1363.
4. 1-(2-Carboxyphenylamino)-1-deoxy-D-ribulose 5-phosphate <=> Indoleglycerol phosphate. 1-(2-Carboxyphenylamino)-1-deoxy-D-ribulose 5-phosphate <=> Indoleglycerol phosphate + CO2 + H2O (R03508, EC 4.1.1.48). Catalysed by indole-3-glycerol phosphate synthase: Desru_1362.
5. Indoleglycerol phosphate <=> L-Tryptophan. L-Serine + Indoleglycerol phosphate <=> L-Tryptophan + D-Glyceraldehyde 3-phosphate + H2O (R02722, EC 4.2.1.20). Catalysed by tryptophan synthase alpha chain: Desru_1365; tryptophan synthase beta chain: Desru_1364.

Threonine biosynthesis, aspartate => homoserine => threonine (module M00018, complete in this genome):
1. L-Aspartate <=> 4-Phospho-L-aspartate. Reaction R00480 (Desru_1918, Desru_2926), as in step 1 of module M00527.
2. 4-Phospho-L-aspartate <=> L-Aspartate 4-semialdehyde. Reaction R02291 (Desru_1917), as in step 2 of module M00527.
3. L-Aspartate 4-semialdehyde <=> L-Homoserine. L-Homoserine + NAD+ <=> L-Aspartate 4-semialdehyde + NADH + H+ (R01773, EC 1.1.1.3). Catalysed by homoserine dehydrogenase: Desru_2928. Alternatively: L-Homoserine + NADP+ <=> L-Aspartate 4-semialdehyde + NADPH + H+ (R01775, EC 1.1.1.3). Catalysed by homoserine dehydrogenase: Desru_2928.
4. L-Homoserine <=> O-Phospho-L-homoserine. ATP + L-Homoserine <=> ADP + O-Phospho-L-homoserine (R01771, EC 2.7.1.39). Catalysed by homoserine kinase: Desru_2927.
5. O-Phospho-L-homoserine <=> L-Threonine. O-Phospho-L-homoserine + H2O <=> L-Threonine + Orthophosphate (R01466, EC 4.2.3.1). Catalysed by threonine synthase: Desru_0014, Desru_2641.

Leucine biosynthesis, 2-oxoisovalerate => 2-oxoisocaproate (module M00432, complete in this genome):
1. 3-Methyl-2-oxobutanoic acid + Acetyl-CoA <=> alpha-Isopropylmalate. alpha-Isopropylmalate + CoA <=> Acetyl-CoA + 3-Methyl-2-oxobutanoic acid + H2O (R01213, EC 2.3.3.13). Catalysed by 2-isopropylmalate synthase: Desru_0061, Desru_0361, Desru_0365.
2. alpha-Isopropylmalate <=> (2R,3S)-3-Isopropylmalate. alpha-Isopropylmalate <=> 2-Isopropylmaleate + H2O (R03968, EC 4.2.1.33). Catalysed by 3-isopropylmalate/(R)-2-methylmalate dehydratase large subunit: Desru_0362, Desru_1308; 3-isopropylmalate/(R)-2-methylmalate dehydratase small subunit: Desru_0363, Desru_1309. Then: (2R,3S)-3-Isopropylmalate <=> 2-Isopropylmaleate + H2O (R04001, EC 4.2.1.33). Catalysed by 3-isopropylmalate/(R)-2-methylmalate dehydratase large subunit: Desru_0362, Desru_1308; 3-isopropylmalate/(R)-2-methylmalate dehydratase small subunit: Desru_0363, Desru_1309.
3. (2R,3S)-3-Isopropylmalate => 4-Methyl-2-oxopentanoate. (2R,3S)-3-Isopropylmalate + NAD+ <=> (2S)-2-Isopropyl-3-oxosuccinate + NADH + H+ (R04426, EC 1.1.1.85). Catalysed by 3-isopropylmalate dehydrogenase: Desru_0364. Then: 4-Methyl-2-oxopentanoate + CO2 <=> (2S)-2-Isopropyl-3-oxosuccinate (R01652). Non-enzymatic.

dTDP-L-Rha biosynthesis, Glc-1P => dTDP-L-Rha (module M00793, complete in this genome):
1. D-Glucose 1-phosphate <=> dTDP-glucose. dTTP + D-Glucose 1-phosphate <=> Diphosphate + dTDP-glucose (R02328, EC 2.7.7.24). Catalysed by glucose-1-phosphate thymidylyltransferase: Desru_1123.
2. dTDP-glucose <=> dTDP-4-oxo-6-deoxy-D-glucose. dTDP-glucose <=> dTDP-4-oxo-6-deoxy-D-glucose + H2O (R06513, EC 4.2.1.46). Catalysed by dTDP-glucose 4,6-dehydratase: Desru_1124.
3. dTDP-4-oxo-6-deoxy-D-glucose <=> dTDP-4-dehydro-beta-L-rhamnose (R06514, EC 5.1.3.13). Catalysed by dTDP-4-dehydrorhamnose 3,5-epimerase: Desru_1122.
4. dTDP-4-dehydro-beta-L-rhamnose <=> dTDP-L-rhamnose. dTDP-L-rhamnose + NADP+ <=> dTDP-4-dehydro-beta-L-rhamnose + NADPH + H+ (R02777, EC 1.1.1.133). Catalysed by dTDP-4-dehydrorhamnose reductase: Desru_1121.

C10-C20 isoprenoid biosynthesis, bacteria (module M00364, complete in this genome):
1. Dimethylallyl diphosphate + Isopentenyl diphosphate <=> Geranyl diphosphate. Dimethylallyl diphosphate + Isopentenyl diphosphate <=> Diphosphate + Geranyl diphosphate (R01658, EC 2.5.1.1). Catalysed by geranylgeranyl diphosphate synthase, type II: Desru_3070.
2. Geranyl diphosphate + Isopentenyl diphosphate <=> trans,trans-Farnesyl diphosphate. Geranyl diphosphate + Isopentenyl diphosphate <=> Diphosphate + trans,trans-Farnesyl diphosphate (R02003, EC 2.5.1.10). Catalysed by geranylgeranyl diphosphate synthase, type II: Desru_3070.
3. trans,trans-Farnesyl diphosphate + Isopentenyl diphosphate <=> Geranylgeranyl diphosphate. trans,trans-Farnesyl diphosphate + Isopentenyl diphosphate <=> Diphosphate + Geranylgeranyl diphosphate (R02061, EC 2.5.1.29). Catalysed by geranylgeranyl diphosphate synthase, type II: Desru_3070.

Heme biosynthesis, archaea, siroheme => heme (module M00847, complete in this genome):
1. Siroheme <=> 12,18-Didecarboxysiroheme. Siroheme <=> 12,18-Didecarboxysiroheme + 2 CO2 (R12000, EC 4.1.1.111). Catalysed by siroheme decarboxylase: Desru_1626, Desru_1627.
2. 12,18-Didecarboxysiroheme <=> Fe-coproporphyrin III (R12001). Catalysed by Fe-coproporphyrin III synthase: Desru_0438, Desru_1623.
3. Fe-coproporphyrin III <=> Heme. Fe-coproporphyrin III + 2 S-Adenosyl-L-methionine <=> Heme + 2 CO2 + 2 5'-Deoxyadenosine + 2 L-Methionine (R12002, EC 1.3.98.6). Catalysed by AdoMet-dependent heme synthase: Desru_1625.

Cysteine biosynthesis, serine => cysteine (module M00021, complete in this genome):
1. L-Serine <=> O-Acetyl-L-serine. L-Serine + Acetyl-CoA <=> O-Acetyl-L-serine + CoA (R00586, EC 2.3.1.30). Catalysed by serine O-acetyltransferase: Desru_0274.
2. O-Acetyl-L-serine + Hydrogen sulfide <=> L-Cysteine. O-Acetyl-L-serine + Hydrogen sulfide <=> L-Cysteine + Acetate (R00897, EC 2.5.1.47). Catalysed by cysteine synthase: Desru_0759, Desru_2656.

Riboflavin biosynthesis, plants and bacteria, GTP => riboflavin/FMN/FAD (module M00125, partly present):
1. GTP <=> 2,5-Diamino-6-(5-phospho-D-ribosylamino)pyrimidin-4(3H)-one. GTP + 4 H2O <=> Formate + 2,5-Diamino-6-(5-phospho-D-ribosylamino)pyrimidin-4(3H)-one + 2 Orthophosphate (R00425, EC 3.5.4.25). Catalysed by 3,4-dihydroxy 2-butanone 4-phosphate synthase / GTP cyclohydrolase II: Desru_1708.
2. 2,5-Diamino-6-(5-phospho-D-ribosylamino)pyrimidin-4(3H)-one <=> 5-Amino-6-(5'-phosphoribosylamino)uracil. 2,5-Diamino-6-(5-phospho-D-ribosylamino)pyrimidin-4(3H)-one + H2O <=> 5-Amino-6-(5'-phosphoribosylamino)uracil + Ammonia (R03459, EC 3.5.4.26). Catalysed by diaminohydroxyphosphoribosylaminopyrimidine deaminase / 5-amino-6-(5-phosphoribosylamino)uracil reductase: Desru_1706.
3. 5-Amino-6-(5'-phosphoribosylamino)uracil <=> 5-Amino-6-(5'-phospho-D-ribitylamino)uracil. 5-Amino-6-(5'-phospho-D-ribitylamino)uracil + NADP+ <=> 5-Amino-6-(5'-phosphoribosylamino)uracil + NADPH + H+ (R03458, EC 1.1.1.193). Catalysed by diaminohydroxyphosphoribosylaminopyrimidine deaminase / 5-amino-6-(5-phosphoribosylamino)uracil reductase: Desru_1706.
4. 5-Amino-6-(5'-phospho-D-ribitylamino)uracil <=> 5-Amino-6-(1-D-ribitylamino)uracil. Reaction R07280. No gene is listed for this step.
5. New starting compound: D-Ribulose 5-phosphate <=> L-3,4-Dihydroxybutan-2-one 4-phosphate. D-Ribulose 5-phosphate <=> L-3,4-Dihydroxybutan-2-one 4-phosphate + Formate (R07281, EC 4.1.99.12). Catalysed by 3,4-dihydroxy 2-butanone 4-phosphate synthase: Desru_2734; 3,4-dihydroxy 2-butanone 4-phosphate synthase / GTP cyclohydrolase II: Desru_1708.
6. 5-Amino-6-(1-D-ribitylamino)uracil + L-3,4-Dihydroxybutan-2-one 4-phosphate <=> 6,7-Dimethyl-8-(D-ribityl)lumazine. 5-Amino-6-(1-D-ribitylamino)uracil + L-3,4-Dihydroxybutan-2-one 4-phosphate <=> 6,7-Dimethyl-8-(D-ribityl)lumazine + 2 H2O + Orthophosphate (R04457, EC 2.5.1.78). Catalysed by 6,7-dimethyl-8-ribityllumazine synthase: Desru_1709.
7. 6,7-Dimethyl-8-(D-ribityl)lumazine <=> Riboflavin. 2 6,7-Dimethyl-8-(D-ribityl)lumazine <=> Riboflavin + 5-Amino-6-(1-D-ribitylamino)uracil (R00066, EC 2.5.1.9). Catalysed by riboflavin synthase: Desru_1707.
8. Riboflavin <=> FMN. ATP + Riboflavin <=> ADP + FMN (R00549, EC 2.7.1.26). Catalysed by riboflavin kinase / FMN adenylyltransferase: Desru_1903.
9. FMN <=> FAD. ATP + FMN <=> Diphosphate + FAD (R00161, EC 2.7.7.2). Catalysed by riboflavin kinase / FMN adenylyltransferase: Desru_1903.

Siroheme biosynthesis, glutamyl-tRNA => siroheme (module M00846, partly present):
1. L-Glutamyl-tRNA(Glu) <=> (S)-4-Amino-5-oxopentanoate. L-Glutamyl-tRNA(Glu) + NADPH + H+ <=> (S)-4-Amino-5-oxopentanoate + tRNA(Glu) + NADP+ (R04109, EC 1.2.1.70). Catalysed by glutamyl-tRNA reductase: Desru_1620.
2. (S)-4-Amino-5-oxopentanoate <=> 5-Aminolevulinate. 5-Aminolevulinate <=> (S)-4-Amino-5-oxopentanoate (R02272, EC 5.4.3.8). Catalysed by glutamate-1-semialdehyde 2,1-aminomutase: Desru_1628.
3. 5-Aminolevulinate <=> Porphobilinogen. 2 5-Aminolevulinate <=> Porphobilinogen + 2 H2O (R00036, EC 4.2.1.24). Catalysed by porphobilinogen synthase: Desru_1624.
4. Porphobilinogen <=> Hydroxymethylbilane. 4 Porphobilinogen + H2O <=> Hydroxymethylbilane + 4 Ammonia (R00084, EC 2.5.1.61). Catalysed by hydroxymethylbilane synthase: Desru_1621.
5. Hydroxymethylbilane <=> Uroporphyrinogen III. Hydroxymethylbilane <=> Uroporphyrinogen III + H2O (R03165, EC 4.2.1.75). Catalysed by uroporphyrinogen III methyltransferase / synthase: Desru_1622.
6. Uroporphyrinogen III <=> Precorrin 2. 2 S-Adenosyl-L-methionine + Uroporphyrinogen III <=> 2 S-Adenosyl-L-homocysteine + Precorrin 2 (R03194, EC 2.1.1.107). Catalysed by uroporphyrinogen III methyltransferase / synthase: Desru_1622.
7. Precorrin 2 <=> Sirohydrochlorin. Precorrin 2 + NAD+ <=> Sirohydrochlorin + NADH + H+ (R03947, EC 1.3.1.76). Catalysed by precorrin-2 dehydrogenase: Desru_1619.
8. Sirohydrochlorin <=> Siroheme. Reaction R02864. No gene is listed for this step.

Ornithine-ammonia cycle (module M00978, partly present):
1. Ammonia <=> L-Glutamine. ATP + L-Glutamate + Ammonia <=> ADP + Orthophosphate + L-Glutamine (R00253, EC 6.3.1.2). Catalysed by glutamine synthetase: Desru_0446, Desru_0825, Desru_0826.
2. L-Glutamine <=> Carbamoyl phosphate. 2 ATP + L-Glutamine + HCO3- + H2O <=> 2 ADP + Orthophosphate + L-Glutamate + Carbamoyl phosphate (R00575, EC 6.3.5.5). Catalysed by carbamoyl-phosphate synthase large subunit: Desru_0351, Desru_2338; carbamoyl-phosphate synthase small subunit: Desru_2339.
3. Carbamoyl phosphate <=> L-Citrulline. Carbamoyl phosphate + L-Ornithine <=> Orthophosphate + L-Citrulline (R01398, EC 2.1.3.3). Catalysed by ornithine carbamoyltransferase: Desru_0352.
4. L-Citrulline <=> N-(L-Arginino)succinate. ATP + L-Citrulline + L-Aspartate <=> AMP + Diphosphate + N-(L-Arginino)succinate (R01954, EC 6.3.4.5). Catalysed by argininosuccinate synthase: Desru_0353.
5. N-(L-Arginino)succinate <=> L-Arginine. N-(L-Arginino)succinate <=> Fumarate + L-Arginine (R01086, EC 4.3.2.1). Catalysed by argininosuccinate lyase: Desru_0354.
6. L-Arginine <=> CO2 + Ammonia. Reaction R13308. No gene is listed for this step.

Pantothenate biosynthesis, valine/L-aspartate => pantothenate (module M00119, partly present):
1. L-Valine <=> 3-Methyl-2-oxobutanoic acid. Reaction R01214 (Desru_1652), as in step 5 of module M00019.
2. 3-Methyl-2-oxobutanoic acid <=> 2-Dehydropantoate. 5,10-Methylenetetrahydrofolate + 3-Methyl-2-oxobutanoic acid + H2O <=> Tetrahydrofolate + 2-Dehydropantoate (R01226, EC 2.1.2.11). Catalysed by 3-methyl-2-oxobutanoate hydroxymethyltransferase: Desru_0238.
3. 2-Dehydropantoate <=> (R)-Pantoate. Reaction R02472. No gene is listed for this step.
4. New starting compound: L-Aspartate <=> beta-Alanine. L-Aspartate <=> beta-Alanine + CO2 (R00489, EC 4.1.1.11). Catalysed by aspartate 1-decarboxylase: Desru_0240.
5. (R)-Pantoate + beta-Alanine <=> Pantothenate. ATP + (R)-Pantoate + beta-Alanine <=> AMP + Diphosphate + Pantothenate (R02473, EC 6.3.2.1). Catalysed by pantoate--beta-alanine ligase: Desru_0239.

Phenylalanine biosynthesis, chorismate => phenylpyruvate => phenylalanine (module M00024, partly present):
1. Chorismate <=> Prephenate (R01715, EC 5.4.99.5). Catalysed by chorismate mutase: Desru_2959; chorismate mutase: Desru_2929.
2. Prephenate <=> Phenylpyruvate. Prephenate <=> Phenylpyruvate + H2O + CO2 (R01373, EC 4.2.1.51). Catalysed by prephenate dehydratase: Desru_2589.
3. Phenylpyruvate <=> L-Phenylalanine. L-Phenylalanine + 2-Oxoglutarate <=> Phenylpyruvate + L-Glutamate (R00694, EC 2.6.1.1, 2.6.1.9). Catalysed by aspartate aminotransferase: Desru_2322; histidinol-phosphate aminotransferase: Desru_1291; aspartate aminotransferase: Desru_2956.

Trehalose biosynthesis, D-glucose-1P => trehalose (module M00565, partly present):
1. D-Glucose 1-phosphate <=> ADP-glucose. ATP + D-Glucose 1-phosphate <=> Diphosphate + ADP-glucose (R00948, EC 2.7.7.27). Catalysed by glucose-1-phosphate adenylyltransferase: Desru_2586, Desru_2587.
2. ADP-glucose <=> Amylose. ADP-glucose + Amylose <=> ADP + Amylose (R02421, EC 2.4.1.21). Catalysed by starch synthase: Desru_2585.
3. Amylose <=> Starch (R02110, EC 2.4.1.18). Catalysed by 1,4-alpha-glucan branching enzyme: Desru_2588; 1,4-alpha-glucan branching enzyme: Desru_1342.
4. Starch <=> Maltodextrin. Reaction R11261. No gene is listed for this step.
5. Maltodextrin <=> 1-alpha-D-[(1->4)-alpha-D-Glucosyl](n-1)-alpha-D-glucopyranoside. Reaction R01824. No gene is listed for this step.
6. 1-alpha-D-[(1->4)-alpha-D-Glucosyl](n-1)-alpha-D-glucopyranoside <=> alpha,alpha-Trehalose. Reaction R11256. No gene is listed for this step.

Further reactions:
  trans-Anhydromevalonate 5-phosphate <=> Isopentenyl phosphate. trans-Anhydromevalonate 5-phosphate <=> Isopentenyl phosphate + CO2 (R12895, EC 4.1.1.126). Catalysed by flavin prenyltransferase: Desru_1156.
  Uroporphyrinogen III <=> Coproporphyrinogen III. Uroporphyrinogen III <=> Coproporphyrinogen III + 4 CO2 (R03197, EC 4.1.1.37). Catalysed by uroporphyrinogen decarboxylase: Desru_1516, Desru_1518.
  Glycolate + Oxygen <=> Glyoxylate + Hydrogen peroxide (R00475, EC 1.1.3.15). Catalysed by glycolate dehydrogenase FAD-linked subunit: Desru_2138, Desru_2646; glycolate dehydrogenase iron-sulfur subunit: Desru_2137, Desru_2645.
  Hydrogen peroxide <=> Oxygen. 2 Hydrogen peroxide <=> Oxygen + 2 H2O (R00009, EC 1.11.1.6). Catalysed by catalase: Desru_1398.
  Glyoxylate + L-Glutamate <=> 2-Oxoglutarate + Glycine. Glycine + 2-Oxoglutarate <=> Glyoxylate + L-Glutamate (R00372, EC 2.6.1.-). Catalysed by 2-aminoadipate transaminase: Desru_0552.
  Glycine <=> L-Serine. 5,10-Methylenetetrahydrofolate + Glycine + H2O <=> Tetrahydrofolate + L-Serine (R00945, EC 2.1.2.1). Catalysed by glycine hydroxymethyltransferase: Desru_3402, Desru_3700.
  Glycine <=> Ammonia. Glycine + Tetrahydrofolate + NAD+ <=> 5,10-Methylenetetrahydrofolate + Ammonia + CO2 + NADH + H+ (R01221, EC 1.4.1.27). Catalysed by glycine cleavage system P protein (glycine dehydrogenase) subunit 1: Desru_3281; glycine cleavage system P protein (glycine dehydrogenase) subunit 2: Desru_3280; dihydrolipoyl dehydrogenase: Desru_1663, Desru_2485, Desru_3401; glycine cleavage system T protein (aminomethyltransferase): Desru_3283; glycine cleavage system H protein: Desru_1660, Desru_2481, Desru_3282.
  1,4-Dihydroxy-2-naphthoate + all-trans-Polyprenyl diphosphate <=> Demethylmenaquinol. all-trans-Polyprenyl diphosphate + 1,4-Dihydroxy-2-naphthoate <=> Demethylmenaquinol + Diphosphate + CO2 (R10757, EC 2.5.1.74). Catalysed by 1,4-dihydroxy-2-naphthoate polyprenyltransferase: Desru_0408.
  Demethylmenaquinol <=> Menaquinol. Demethylmenaquinol + S-Adenosyl-L-methionine <=> Menaquinol + S-Adenosyl-L-homocysteine (R09736, EC 2.1.1.163). Catalysed by demethylmenaquinone methyltransferase / 2-methoxy-6-polyprenyl-1,4-benzoquinol methylase: Desru_1558.
  4-Hydroxybenzoate + all-trans-Polyprenyl diphosphate <=> 4-Hydroxy-3-polyprenylbenzoate. all-trans-Polyprenyl diphosphate + 4-Hydroxybenzoate <=> 4-Hydroxy-3-polyprenylbenzoate + Diphosphate (R05000, EC 2.5.1.39). Catalysed by 4-hydroxybenzoate polyprenyltransferase: Desru_1560.
  4-Hydroxy-3-polyprenylbenzoate <=> 2-Polyprenylphenol. 2-Polyprenylphenol + CO2 <=> 4-Hydroxy-3-polyprenylbenzoate (R04985, EC 4.1.1.98). Catalysed by 4-hydroxy-3-polyprenylbenzoate decarboxylase: Desru_1559; flavin prenyltransferase: Desru_1156.
  2-Methoxy-6-all-trans-polyprenyl-1,4-benzoquinol <=> 5-Methoxy-2-methyl-3-(all-trans-polyprenyl)benzene-1,4-diol. S-Adenosyl-L-methionine + 2-Methoxy-6-all-trans-polyprenyl-1,4-benzoquinol <=> S-Adenosyl-L-homocysteine + 5-Methoxy-2-methyl-3-(all-trans-polyprenyl)benzene-1,4-diol (R09737, EC 2.1.1.201). Catalysed by demethylmenaquinone methyltransferase / 2-methoxy-6-polyprenyl-1,4-benzoquinol methylase: Desru_1558.
  D-Mannose 6-phosphate <=> D-Mannose 1-phosphate (R01818, EC 5.4.2.8). Catalysed by phosphomannomutase: Desru_3672; mannose-1-phosphate guanylyltransferase / phosphomannomutase: Desru_1333.
  D-Mannose 1-phosphate <=> GDP-mannose. GTP + D-Mannose 1-phosphate <=> Diphosphate + GDP-mannose (R00885, EC 2.7.7.13). Catalysed by mannose-1-phosphate guanylyltransferase: Desru_2523, Desru_3674; mannose-1-phosphate guanylyltransferase / phosphomannomutase: Desru_1333.
  Anthraniloyl-CoA <=> 2-Methylquinolin-4-ol. Anthraniloyl-CoA + 2 Malonyl-CoA <=> 2-Methylquinolin-4-ol + 3 CO2 + 3 CoA (R12049, EC 2.3.1.-). Catalysed by acyl carrier protein: Desru_1734.
  Indoleglycerol phosphate <=> Indole. Indoleglycerol phosphate <=> Indole + D-Glyceraldehyde 3-phosphate (R02340, EC 4.2.1.20). Catalysed by tryptophan synthase alpha chain: Desru_1365; tryptophan synthase beta chain: Desru_1364.
